One subsystem of Lactobacillus ingluviei DSM 15946 (Tjmoutinho/Lactobacillus), a genome-scale metabolic model of Limosilactobacillus ingluviei DSM 15946: 13 reactions and 11 genes.
The model file names no subsystems; reactions are grouped by the subsystem or pathway that their identifiers have in BiGG, VMH, KEGG or MetaCyc, so a group may be only a fragment of its pathway.

- 2-Oxoglutarate + L-Tyrosine ⇌ L-Glutamate + p-hydroxyphenylpyruvate in the cytosol. L-Tyrosine:2-oxoglutarate aminotransferase (EC 2.6.1.1, 2.6.1.5, 2.6.1.57), encoded by 1423760_._3_._peg_._1291 or 1423760_._3_._peg_._2001 or 1423760_._3_._peg_._70 or 1423760_._3_._peg_._874 or 1423760_._3_._peg_._902.
- Chorismate ⇌ Isochorismate in the cytosol. Chorismate hydroxymutase (EC 5.4.4.2, 5.4.99.6), encoded by 1423760_._3_._peg_._1926 or 1423760_._3_._peg_._1926 or 1423760_._3_._peg_._1926.
- 2-Oxoglutarate + H+ + Isochorismate → CO2 + 2-Succinyl-5-enolpyruvyl-6-hydroxy-3-cyclohexene-1-carboxylate in the cytosol. 2-succinyl-5-enolpyruvyl-6-hydroxy-3-cyclohexene-1-carboxylate synthase (EC 2.2.1.9), encoded by 1423760_._3_._peg_._1927.
- 2-Succinyl-5-enolpyruvyl-6-hydroxy-3-cyclohexene-1-carboxylate → Pyruvate + SHCHC in the cytosol. 2-succinyl-6-hydroxy-2,4-cyclohexadiene-1-carboxylate synthase (EC 4.2.99.20), encoded by 1423760_._3_._peg_._1928.
- SHCHC → H2O + Succinylbenzoate in the cytosol. (1R,6R)-6-hydroxy-2-succinylcyclohexa-2,4-diene-1-carboxylate hydrolyase (2-succinylbenzoate-forming) (EC 4.2.1.113), encoded by 1423760_._3_._peg_._1848.
- ATP + CoA + Succinylbenzoate → PPi + AMP + H+ + Succinylbenzoyl-CoA in the cytosol. O-Succinylbenzoate:CoA ligase (AMP-forming) (EC 6.2.1.26), encoded by 1423760_._3_._peg_._1300.
- H+ + Succinylbenzoyl-CoA → H2O + 1,4-Dihydroxy-2-naphthoyl-CoA in the cytosol. 4-(2-carboxyphenyl)-4-oxobutanoyl-CoA dehydratase (cyclizing) (EC 4.1.3.36), encoded by 1423760_._3_._peg_._1299.
- S-Adenosyl-L-methionine + 2-Octaprenyl-6-hydroxyphenol → S-Adenosyl-homocysteine + H+ + 2-Octaprenyl-6-methoxyphenol in the cytosol. S-adenosyl-L-methionine:3-(all-trans-octaprenyl)benzene-1,2-diol 2-O-methyltransferase (EC 2.1.1.222), no gene assigned.
- S-Adenosyl-L-methionine + 2-Octaprenyl-6-methoxy-1,4-benzoquinone → S-Adenosyl-homocysteine + H+ + 2-Octaprenyl-3-methyl-6-methoxy-1,4-benzoquinone in the cytosol. rxn03397_c (EC 2.1.1.201), no gene assigned.
- NADPH + O2 + H+ + 2-Octaprenyl-3-methyl-6-methoxy-1,4-benzoquinone → H2O + NADP + 2-Octaprenyl-3-methyl-5-hydroxy-6-methoxy-1,4-benzoquinone in the cytosol. 2-Octaprenyl-3-methyl-6-methoxy-1,4-benzoquinone ,NADPH2:oxygen oxidoreductase (EC 1.14.13.-), no gene assigned.
- S-Adenosyl-L-methionine + 2-Octaprenyl-3-methyl-5-hydroxy-6-methoxy-1,4-benzoquinone → S-Adenosyl-homocysteine + H+ + Ubiquinone-8 in the cytosol. 3-demethylubiquinone-9 3-o-methyltransferase (EC 2.1.1.64), no gene assigned.
- 4-Hydroxybenzoate + Farnesylfarnesylgeraniol → PPi + H+ + 3-Octaprenyl-4-hydroxybenzoate in the cytosol. all-trans-octaprenyl-diphosphate:4-hydroxybenzoate 3-octaprenyltransferase (EC 2.5.1.-, 2.5.1.39), no gene assigned.
- H+ + 3-Octaprenyl-4-hydroxybenzoate → CO2 + 2-Octaprenylphenol in the cytosol. 3-octaprenyl-4-hydroxybenzoate carboxy-lyase (EC 4.1.1.-), no gene assigned.

Genes: 1423760_._3_._peg_._1928, 1423760_._3_._peg_._1291, 1423760_._3_._peg_._2001, 1423760_._3_._peg_._70, 1423760_._3_._peg_._874, 1423760_._3_._peg_._902, 1423760_._3_._peg_._1927, 1423760_._3_._peg_._1299, 1423760_._3_._peg_._1300, 1423760_._3_._peg_._1926, 1423760_._3_._peg_._1848

Subsystem: Ubiquinone and other terpenoid-quinone biosynthesis